1196176.3 (emmamglass/PATHGENN): Glucosinolate biosynthesis
Organism: Listeria monocytogenes serotype 1/2a str. 88-0478
6 reactions and 1 gene.
The model file names no subsystems; reactions are grouped by the subsystem or pathway that their identifiers have in BiGG, VMH, KEGG or MetaCyc, so a group may be only a fragment of its pathway.
Gene identifiers with a prefix, such as lmn:LM5578_2191, appear to be sequence matches in KEGG and can belong to other species.

1. 2-(2'-methylthio)ethylmalate hydroxymutase, EC 5.4.4.-
   2-(2'-Methylthio)ethylmalate <=> 3-(2'-Methylthio)ethylmalate  (cytosol)
   Genes: lmn:LM5578_2191

2. 2-(3'-methylthio)heptylmalate hydroxymutase, EC 5.4.4.-
   2-(7'-Methylthio)heptylmalate <=> 3-(7'-Methylthio)heptylmalate  (cytosol)
   Genes: lmn:LM5578_2191

3. 2-(3'-methylthio)butylmalate hydroxymutase, EC 5.4.4.-
   2-(4'-Methylthio)butylmalate <=> 3-(4'-Methylthio)butylmalate  (cytosol)
   Genes: lmn:LM5578_2191

4. 2-(3'-methylthio)pentylmalate hydroxymutase, EC 5.4.4.-
   2-(5'-Methylthio)pentylmalate <=> 3-(5'-Methylthio)pentylmalate  (cytosol)
   Genes: lmn:LM5578_2191

5. 2-(3'-methylthio)hexylmalate hydroxymutase, EC 5.4.4.-
   2-(6'-Methylthio)hexylmalate <=> 3-(6'-Methylthio)hexylmalate  (cytosol)
   Genes: lmn:LM5578_2191

6. 2-(3'-methylthio)propylmalate hydroxymutase, EC 5.4.4.-
   2-(3'-Methylthio)propylmalate <=> 3-(3'-Methylthio)propylmalate  (cytosol)
   Genes: lmn:LM5578_2191